methylglyoxal degradation I in Isoalcanivorax pacificus
Subsystem of Alcanivorax-pacificus (paromita98/RECONSTRUCTION-OF-GENOME-SCALE-METABOLIC-MODEL), a genome-scale metabolic model of Isoalcanivorax pacificus. It holds 3 reactions and 2 genes.

1. (R)-S-Lactoylglutathione hydrolase, EC 3.1.2.6, 3.1.2.8
   H2O + (R)-S-Lactoylglutathione => H+ + GSH + D-Lactate  (cytosol)
   Genes: NZ_CP004387_1_2178016_2178789 or NZ_CP004387_1_3780835_3781461

2. (R)-S-Lactoylglutathione methylglyoxal-lyase (isomerizing), EC 4.4.1.5
   (R)-S-Lactoylglutathione <=> GSH + 2-Oxopropanal  (cytosol)

3. S-(2-Hydroxyacyl)glutathione hydrolase, EC 3.1.2.6, 3.1.2.8
   H2O + S-(2-Hydroxyacyl)glutathione => GSH + 2-Hydroxy carboxylate  (cytosol)
   Genes: NZ_CP004387_1_2178016_2178789 or NZ_CP004387_1_3780835_3781461

Genes: NZ_CP004387_1_2178016_2178789, NZ_CP004387_1_3780835_3781461